Glutathione metabolism in Yersinia enterocolitica subsp palearctica Y11
Subsystem of AGORA2 Yersinia enterocolitica subsp palearctica Y11, a genome-scale metabolic model of Yersinia enterocolitica subsp palearctica Y11, version 2.01. It holds 12 reactions and 18 genes.

reaction | equation | compartment | EC | gene rule | PMID
(5-Glutamyl)-peptide:amino-acid 5-glutamyltransferase | L-3-Cyanoalanine + L-glutamate + proton ⇌ gamma-Glutamyl-beta-cyanoalanine + Water | cytosol | 2.3.2.2 | ggt [Y11_RS09855] or Y11_RS10195 | -
(5-Glutamyl)-peptide:amino-acid 5-glutamyltransferase | L-3-Cyanoalanine + L-glutamate + 2 proton → gamma-Glutamyl-3-aminopropiononitrile + Carbon dioxide + Water | cytosol | 2.3.2.2 | ggt [Y11_RS09855] or Y11_RS10195 | -
Alanyl Aminopeptidase (Cys-Gly) | L-cysteinylglycine + Water → L-cysteine + Glycine | cytosol | 3.4.11.1, 3.4.11.2, 3.4.11.23, 3.4.13.-, 3.4.13.18 | (Y11_RS22210 or map [Y11_RS19500] or map [Y11_RS11175]) or pepA [Y11_RS17750] or Y11_RS03235 or pepN [Y11_RS02080] or pepD [Y11_RS10010] or pepB [Y11_RS20380] or pip [WP_005163605.1] | -
Gamma-Glutamylcysteine Synthetase | ATP + L-cysteine + L-glutamate → ADP + gamma-L-Glutamyl-L-cysteine + proton + hydrogenphosphate | cytosol | 6.3.2.2 | gshA [Y11_RS10415] or WP_005165998.1 | -
Glutathione Synthetase | ATP + gamma-L-Glutamyl-L-cysteine + Glycine → ADP + Reduced glutathione + proton + hydrogenphosphate | cytosol | 6.3.2.3 | gshB [Y11_RS10975] | -
Glutathione: 15-HPETE oxidoreductase | 15(S)-HPETE(1-) + 2 Reduced glutathione ⇌ Oxidized glutathione + Water + (15S)-15-Hydroxy-5,8,11-cis-13-trans-eicosatetraenoate | cytosol | - | Y11_RS03655 [WP_005161550.1] or Y11_RS03655 | -
glutathione disulfide reductase | 2 Reduced glutathione + Nicotinamide adenine dinucleotide phosphate ⇌ Oxidized glutathione + proton + Nicotinamide adenine dinucleotide phosphate - reduced | cytosol | 1.8.1.7 | gorA [Y11_RS14820] | -
Glutathione Peroxidase | 2 Reduced glutathione + Hydrogen peroxide → Oxidized glutathione + 2 Water | cytosol | 1.11.1.9 | (Y11_RS03655 or Y11_RS03655 [WP_005161550.1]) or (Y11_RS03655 [WP_005161550.1] or Y11_RS03655) | -
Glutathione:poly(4-glutamyl-cysteinyl)glycine 4-glutamylcysteinyltransferase | (gamma-Glutamylcysteine)n-glycine + Reduced glutathione ⇌ [Glu(-Cys)]n+1-Gly + Glycine | cytosol | - | ggt [WP_005160592.1] or Y11_RS10195 [WP_005164997.1] | -
(5-L-Glutamyl)-L-Amino-Acid 5-Glutamyltransferase (Cyclizing) | gamma-L-Glutamyl-L-cysteine → 5-oxoprolinate + L-cysteine | cytosol | 2.3.2.4 | Y11_RS17320 [WP_005156325.1] | -
Gamma-glutamyltransferase | L-cysteinylglycine + L-glutamate → Reduced glutathione + Water | cytosol | 2.3.2.2 | Y11_RS10195 or ggt [Y11_RS09855] | -
trypanothione:hydroperoxide oxidoreductase | N1,N8-Bis(glutathionyl)spermidine + Hydroperoxide ⇌ Water + ROH + Trypanothione disulfide | cytosol | - | bcp [WP_005162091.1] or Y11_RS09845 [WP_005160596.1] | -

Genes: ggt, Y11_RS10195, Y11_RS22210, map, pepA, Y11_RS03235, pepN, pepD, pepB, pip, gshA, WP_005165998.1, Y11_RS03655, gorA, gshB, bcp, Y11_RS09845, Y11_RS17320